Pathway: Peroxisome - Prochlorococcus marinus MIT 9215
KEGG pathway pmh04146
Organism: Prochlorococcus marinus MIT 9215 (Prokaryotes > Bacteria > Cyanobacteriota > Prochlorococcus)
Genes are placed on KEGG's reference pathway by orthology. The organism may not use every step.
Class: Cellular Processes > Transport and catabolism

Genes
fadD (P9215_04791): putative long-chain-fatty-acid--CoA ligase [K01897; EC 6.2.1.3]
spt (P9215_09711): Serine-pyruvate aminotransferase/aspartate aminotransferase [K00830; EC 2.6.1.44, 2.6.1.45, 2.6.1.51]
icd (P9215_18691): Isocitrate dehydrogenase [K00031; EC 1.1.1.42]
